Galactose metabolism in Bifidobacterium animalis subsp. lactis (strain V9)
Subsystem of Path2Models BMID000000140415, a genome-scale metabolic model of Bifidobacterium animalis subsp. lactis (strain V9). It holds 20 reactions and 14 genes.
The model assigns no subsystems; reactions are grouped by the KEGG pathway of their KEGG reaction, so a group may be only a fragment of its pathway. Arrows are two-way because the pipeline did not curate directions.

1. alpha-D-Glucose 1-phosphate 1,6-phosphomutase (MNXR34277_i), EC 5.4.2.10, 5.4.2.2, 5.4.2.5, 5.4.2.6, 5.4.2.8
   alpha-D-glucose 6-phosphate(2-) ⇌ alpha-D-glucose 1-phosphate(2-)  (intracellular)
   Genes: BalV_0408

2. UTP:alpha-D-glucose-1-phosphate uridylyltransferase (MNXR37123_i), EC 2.7.7.9
   H(+) + diphosphate(3-) + UDP-D-glucose(2-) ⇌ H(+) + UTP (3-) + alpha-D-glucose 1-phosphate(2-)  (intracellular)
   Genes: BalV_0780

3. UDP-glucose:alpha-D-galactose-1-phosphate uridylyltransferase (MNXR56013_i), EC 2.7.7.12
   alpha-D-galactose 1-phosphate(2-) + UDP-D-glucose(2-) ⇌ alpha-D-glucose 1-phosphate(2-) + UDP-alpha-D-galactose  (intracellular)
   Genes: BalV_1309

4. UDP-glucose 4-epimerase (MNXR55998_i), EC 5.1.3.2
   UDP-D-glucose(2-) ⇌ UDP-alpha-D-galactose  (intracellular)
   Genes: BalV_0442

5. UTP:alpha-D-galactose-1-phosphate uridylyltransferase (MNXR55540_i), EC 2.7.7.10
   H(+) + diphosphate(3-) + UDP-alpha-D-galactose ⇌ H(+) + UTP (3-) + alpha-D-galactose 1-phosphate(2-)  (intracellular)
   Genes: BalV_1309

6. ATP:D-galactose 1-phosphotransferase (MNXR32659_i), EC 2.7.1.6
   H(+) + alpha-D-galactose 1-phosphate(2-) + ADP ⇌ ATP + D-galactopyranose  (intracellular)
   Genes: BalV_1308

7. R03634 (MNXR35877_i), EC 3.2.1.22
   raffinose + D-galactopyranose ⇌ stachyose + H2O  (intracellular)
   Genes: BalV_1486 or BalV_1543

8. Stachyose fructohydrolase (MNXR59507_i), EC 3.2.1.26
   stachyose + H2O ⇌ beta-D-fructofuranose + manninotriose  (intracellular)
   Genes: BalV_1205

9. R05549 (MNXR59878_i), EC 3.2.1.22
   melibiose + D-galactopyranose ⇌ manninotriose + H2O  (intracellular)
   Genes: BalV_1486 or BalV_1543

10. sucrose glucohydrolase (MNXR55928_i), EC 3.2.1.10, 3.2.1.20, 3.2.1.26, 3.2.1.48
   sucrose + H2O ⇌ beta-D-fructofuranose + D-glucopyranose  (intracellular)
   Genes: BalV_1092 or BalV_1521 or BalV_1535

11. Raffinose fructohydrolase (MNXR55876_i), EC 3.2.1.26
   H2O + raffinose ⇌ melibiose + beta-D-fructofuranose  (intracellular)
   Genes: BalV_1205

12. melibiose galactohydrolase (MNXR31035_i), EC 3.2.1.20, 3.2.1.22
   melibiose + H2O ⇌ D-glucopyranose + D-galactopyranose  (intracellular)
   Genes: BalV_1486 or BalV_1543

13. Raffinose galactohydrolase (MNXR32322_i), EC 3.2.1.22
   H2O + raffinose ⇌ sucrose + D-galactopyranose  (intracellular)
   Genes: BalV_1486 or BalV_1543

14. Galactosylglycerol galactohydrolase (MNXR31560_i), EC 3.2.1.22
   H2O + 3-beta-D-galactosyl-sn-glycerol ⇌ alditol + D-galactopyranose  (intracellular)
   Genes: BalV_1486 or BalV_1543

15. Epimelibiose galactohydrolase (MNXR31168_i), EC 3.2.1.22
   H2O + Epimelibiose ⇌ D-mannopyranose + D-galactopyranose  (intracellular)
   Genes: BalV_1486 or BalV_1543

16. Melibiitol galactohydrolase (MNXR55703_i), EC 3.2.1.22
   H2O + 1-O-β-D-glucopyranosyl-D-mannitol ⇌ D-glucitol + D-galactopyranose  (intracellular)
   Genes: BalV_1486 or BalV_1543

17. 3-O-alpha-D-Galactosyl-1D-myo-inositol galactohydrolase (MNXR31508_i), EC 3.2.1.22
   H2O + alpha-D-galactosyl-(1->3)-1D-myo-inositol ⇌ myo-inositol + D-galactopyranose  (intracellular)
   Genes: BalV_1486 or BalV_1543

18. Galactan galactohydrolase (MNXR59222_i), EC 3.2.1.23
   H2O + galactan ⇌ galactan + D-galactopyranose  (intracellular)
   Genes: BalV_0051 or BalV_0465

19. ATP:alpha-D-glucose 6-phosphotransferase (MNXR14890_i), EC 2.7.1.1, 2.7.1.2
   H(+) + alpha-D-glucose 6-phosphate(2-) + ADP ⇌ ATP + alpha-D-glucose  (intracellular)
   Genes: BalV_0667

20. alpha-D-Glucose 6-phosphate phosphohydrolase (MNXR14892_i), EC 3.1.3.9
   H2O + alpha-D-glucose 6-phosphate(2-) ⇌ phosphate + alpha-D-glucose  (intracellular)
   Genes: BalV_0667

Genes: BalV_0408, BalV_0780, BalV_1486, BalV_1543, BalV_1205, BalV_1092, BalV_1521, BalV_1535, BalV_0442, BalV_1309, BalV_1308, BalV_0051, BalV_0465, BalV_0667